A KEGG organism pathway
Organism: Cellvibrio sp. KY-GH-1 (Prokaryotes > Bacteria > other Gammaproteobacteria > Cellvibrio)
Projected from a reference pathway through KEGG orthologs, so not all of it need apply to this organism.

Interactions and regulation (reference wiring, genes placed by orthology)
  Key: -> activation, -| inhibition, => induced expression, =| repressed expression, --- binding, -+- dissociation, ..> indirect effect, -/- lost interaction, ... state change.
  Sulfate/Thiosulfate is linked to the complex of D0C16_00425 [cysA] + cysW + cysT (relation type not given)
  Orthophosphate is linked to the complex of D0C16_09770 [pstB] + pstA + D0C16_09780 [pstC] + pstS/D0C16_11190 [pstS] (relation type not given)
  Nitrate/Nitrite/Cyanate is linked to the complex of D0C16_21785 [nrtC] + ntrB/D0C16_21790 [nrtB] + D0C16_21795 [nrtA]/D0C16_21815 [nrtA] (relation type not given)
  Orthophosphoric monoester is linked to the complex of D0C16_04430 [phnC] + D0C16_04425 [phnE] + D0C16_04420 [phnD] (relation type not given)
  Lipopolysaccharide is linked to the complex of D0C16_15830 [wzt] + D0C16_15835 [wzm] (relation type not given)
  Sodium cation is linked to the complex of D0C16_13325 [natA] + D0C16_13320 [natB] (relation type not given)
  Molybdate is linked to the complex of D0C16_14955 [modB] + modA (relation type not given)
  Lipoprotein is linked to the complex of lolD + D0C16_05835 [lolC_E_F]/D0C16_05845 [lolC_E_F] (relation type not given)
  Lipopolysaccharide is linked to the complex of lptB + lptG + lptF (relation type not given)
  Heme is linked to the complex of ccmA + ccmB + D0C16_02880 [ccmC]/D0C16_04900 [ccmC] (relation type not given)
  Melibiose/Raffinose/Isomaltotriose is linked to D0C16_14155 [msmE] (relation type not given)
  Urea is linked to the complex of urtE + urtD + urtB + urtA (relation type not given)
  Oligopeptide is linked to the complex of D0C16_03760 [oppF] + D0C16_03765 [oppC] + D0C16_03770 [oppB] + D0C16_03775 [oppA] (relation type not given)
  Phospholipid is linked to the complex of D0C16_07585 [mlaF] + D0C16_07580 [mlaE] + D0C16_09870 [mlaC] + D0C16_07590 [mlaD] (relation type not given)
  Zinc cation is linked to the complex of znuC + znuB + D0C16_16095 [znuA] (relation type not given)
  D-Galactofuranose is linked to the complex of D0C16_20865 [ytfQ] + D0C16_20860 [ytfR] + yjfF/D0C16_20855 [ytfT] (relation type not given)

Genes
  D0C16_00440: sulfate ABC transporter substrate-binding protein [K23163]
  D0C16_00465: sulfate ABC transporter substrate-binding protein [K23163]
  cysT (D0C16_00435): sulfate ABC transporter permease subunit CysT [K02046]
  cysW (D0C16_00430): sulfate ABC transporter permease subunit CysW [K02047]
  D0C16_00425: sulfate ABC transporter ATP-binding protein [K02045; EC 7.3.2.3]
  D0C16_21795: nitrate ABC transporter substrate-binding protein [K15576]
  D0C16_21815: nitrate ABC transporter substrate-binding protein [K15576]
  D0C16_21790: ABC transporter permease subunit [K15577]
  ntrB (D0C16_21810): nitrate ABC transporter, permease protein [K15577]
  D0C16_21785: ABC transporter ATP-binding protein [K15578; EC 7.3.2.4]
  modA (D0C16_14960): molybdate ABC transporter substrate-binding protein [K02020]
  D0C16_14955: molybdate ABC transporter permease [K02018]
  D0C16_14155: carbohydrate ABC transporter substrate-binding protein [K10117]
  D0C16_09870: ABC transporter substrate-binding protein [K07323]
  D0C16_07590: MCE family protein [K02067]
  D0C16_07580: ABC transporter permease [K02066]
  D0C16_07585: ATP-binding cassette domain-containing protein [K02065]
  D0C16_20865: sugar ABC transporter substrate-binding protein [K23508]
  yjfF (D0C16_20850): sugar ABC transporter permease YjfF [K23509]
  D0C16_20855: ABC transporter permease [K23509]
  D0C16_20860: sugar ABC transporter ATP-binding protein [K10820; EC 7.5.2.9]
  pstS (D0C16_09785): phosphate ABC transporter substrate-binding protein PstS family protein [K02040]
  D0C16_11190: cell envelope biogenesis protein OmpA [K02040]
  D0C16_09780: ABC transporter permease subunit [K02037]
  pstA (D0C16_09775): phosphate ABC transporter permease PstA [K02038]
  D0C16_09770: phosphate ABC transporter ATP-binding protein [K02036; EC 7.3.2.1]
  D0C16_04420: putative selenate ABC transporter substrate-binding protein [K02044]
  D0C16_04425: ABC transporter permease subunit [K02042]
  D0C16_04430: ATP-binding cassette domain-containing protein [K02041; EC 7.3.2.2]
  urtA (D0C16_21875): urea ABC transporter substrate-binding protein [K11959]
  urtA (D0C16_21995): urea ABC transporter substrate-binding protein [K11959]
  urtB (D0C16_21880): urea ABC transporter permease subunit UrtB [K11960]
  urtB (D0C16_21990): urea ABC transporter permease subunit UrtB [K11960]
  urtD (D0C16_21890): urea ABC transporter ATP-binding protein UrtD [K11962]
  urtD (D0C16_21980): urea ABC transporter ATP-binding protein UrtD [K11962]
  urtE (D0C16_21895): urea ABC transporter ATP-binding subunit UrtE [K11963]
  urtE (D0C16_21975): urea ABC transporter ATP-binding subunit UrtE [K11963]
  D0C16_03775: peptide ABC transporter substrate-binding protein [K15580]
  D0C16_03770: ABC transporter permease subunit [K15581]
  D0C16_03765: ABC transporter permease [K15582]
  D0C16_03760: ABC transporter ATP-binding protein [K10823]
  D0C16_16095: zinc ABC transporter substrate-binding protein [K09815]
  znuB (D0C16_16110): zinc ABC transporter permease subunit ZnuB [K09816]
  znuC (D0C16_16105): zinc ABC transporter ATP-binding protein ZnuC [K09817; EC 7.2.2.20]
  D0C16_15835: ABC transporter permease [K09690]
  D0C16_15830: ABC transporter ATP-binding protein [K09691; EC 7.5.2.14]
  D0C16_13320: ABC transporter permease [K09696]
  D0C16_13325: ATP-binding cassette domain-containing protein [K09697; EC 7.2.2.4]
  D0C16_05835: lipoprotein-releasing ABC transporter permease subunit [K09808]
  D0C16_05845: lipoprotein-releasing ABC transporter permease subunit [K09808]
  lolD (D0C16_05840): lipoprotein-releasing ABC transporter ATP-binding protein LolD [K09810; EC 7.6.2.-]
  ccmD (D0C16_02885): heme exporter protein CcmD [K02196]
  D0C16_02880: heme ABC transporter permease [K02195]
  D0C16_04900: heme ABC transporter permease [K02195]
  ccmB (D0C16_02875): heme exporter protein CcmB [K02194]
  ccmA (D0C16_02870): cytochrome c biogenesis heme-transporting ATPase CcmA [K02193; EC 7.6.2.5]
  lptF (D0C16_05055): LPS export ABC transporter permease LptF [K07091]
  lptG (D0C16_05050): LPS export ABC transporter permease LptG [K11720]
  lptB (D0C16_09895): LPS export ABC transporter ATP-binding protein [K06861; EC 7.5.2.5]
  ftsX (D0C16_16185): cell division protein FtsX [K09811]
  ftsE (D0C16_16190): cell division ATP-binding protein FtsE [K09812]
  msbA (D0C16_14640): lipid A export permease/ATP-binding protein MsbA [K11085; EC 7.5.2.6]
  D0C16_05820: hypothetical protein [K11004]
  D0C16_09865: type I secretion system permease/ATPase [K11004]
  D0C16_17830: ABC transporter ATP-binding protein/permease [K24821]
  D0C16_06500: ABC transporter ATP-binding protein [K18893]
  macB (D0C16_07325): MacB family efflux pump subunit [K05685; EC 7.6.2.-]

This pathway is ABC transporters - Cellvibrio sp. KY-GH-1.
KEGG pathway ceg02010
Class: Environmental Information Processing > Membrane transport
